Organism: Saccharomyces cerevisiae S288C
Source: YMDB

## Reactions of these enzymes among the pathway's metabolites
1. PA(10:0/14:1(9Z)) + Hydrogen Ion + Cytidine triphosphate => Pyrophosphate + CDP-DG(10:0/14:1(9Z)); enzyme: Phosphatidate cytidylyltransferase (CDS1), Phosphatidate cytidylyltransferase, mitochondrial (TAM41)
2. CDP-DG(10:0/14:1(9Z)) + Glycerol 3-phosphate => PGP(16:0/16:0) + Hydrogen Ion + Cytidine monophosphate; enzyme: CDP-diacylglycerol--glycerol-3-phosphate 3-phosphatidyltransferase (PGS1)
3. PGP(16:0/16:0) + water => phosphate + PG(16:0/16:0); enzyme: Phosphatidylglycerophosphatase GEP4, mitochondrial (GEP4)
4. PG(16:0/16:0) + CDP-DG(23:1(9Z)/23:1(9Z)) => Cytidine monophosphate + Hydrogen Ion + CL(10:0/14:1(9Z)/23:1(9Z)/23:1(9Z)); enzyme: Cardiolipin synthase (CRD1)
5. CL(10:0/14:1(9Z)/23:1(9Z)/23:1(9Z)) => 1-MLCL(0:0/16:0/16:0/16:0); enzyme: Cld1p (N1P9W4)
6. 2-MLCL(16:0/16:0/16:0/0:0) => CL(10:0/14:1(9Z)/23:1(9Z)/23:1(9Z)); enzyme: Taz1p (N1NWI7)

## Proteins
Probable 1-acyl-sn-glycerol-3-phosphate acyltransferase (SLC1, YDL052C, P33333); Glycerol-3-phosphate O-acyltransferase 1 (GPT1, YBL011W, P32784); Glycerol-3-phosphate O-acyltransferase 2 (GPT2, YKR067W, P36148); Lysophospholipid acyltransferase (ALE1, YOR175C, Q08548); CDP-diacylglycerol--glycerol-3-phosphate 3-phosphatidyltransferase (PGS1, YCL004W, P25578); Phosphatidate cytidylyltransferase (CDS1, YBR029C, P38221); Cardiolipin synthase (CRD1, YDL142C, Q07560); Lipase 5 (TGL5, YOR081C, Q12043); Lipase 4 (TGL4, YKR089C, P36165); Phosphatidylglycerophosphatase GEP4, mitochondrial (GEP4, YHR100C, P38812); Taz1p (N1NWI7); Cld1p (N1P9W4); Mitochondrial distribution and morphology protein 35 (MDM35, YKL053C-A, O60200); Mitochondrial distribution and morphology protein 10 (MDM10, YAL010C, P18409); Maintenance of mitochondrial morphology protein 1 (MMM1, YLL006W, P41800); Mitochondrial distribution and morphology protein 34 (MDM34, YGL219C, P53083); Phosphatidate cytidylyltransferase, mitochondrial (TAM41, YGR046W, P53230); Protein UPS1, mitochondrial (UPS1, YLR193C, Q05776); Lysophosphatidic acid:oleoyl-CoA acyltransferase 1 (LOA1, YPR139C, Q06508); Mitochondrial distribution and morphology protein 12 (MDM12, YOL009C, Q92328)

## Metabolites
Coenzyme A; Glycerol 3-phosphate; Pyrophosphate; LPA(16:0/0:0); Cytidine triphosphate; Palmityl-CoA; Dihydroxyacetone phosphate; Cytidine monophosphate; NADPH; NADP; hexadec-2-enoyl-CoA; palmitoyl-CoA; hydron; water; phosphate; PA(16:0/16:1(9Z)); CL(10:0/14:1(9Z)/23:1(9Z)/23:1(9Z)); 1-MLCL(0:0/16:0/16:0/16:0); 2-MLCL(16:0/16:0/16:0/0:0); CDP-DG(10:0/14:1(9Z)); CDP-DG(23:1(9Z)/23:1(9Z)); PA(10:0/14:1(9Z)); PGP(16:0/16:0); PG(16:0/16:0); Glycerone phosphate

Pathway: Cardiolipin Biosynthesis CL(10:0/14:1(9Z)/23:1(9Z)/23:1(9Z)) (PW004742)